Ascorbate and aldarate metabolism in Staphylococcus intermedius
Subsystem of 1285.5 (emmamglass/ProbioticsAndWomensHealth), a genome-scale metabolic model of Staphylococcus intermedius. It holds 3 reactions and 13 genes.
The model file names no subsystems; reactions are grouped by the subsystem or pathway that their identifiers have in BiGG, VMH, KEGG or MetaCyc, so a group may be only a fragment of its pathway.
Identifiers like ssd:SPSINT_1563 are KEGG genes, often of other species, which seem to stand in for this genome's matching genes.

1. rxn07486, EC 2.7.1.69
   L-Ascorbate + Protein N-pros-phosphohistidine ⇌ L-Ascorbate 6-phosphate + Protein histidine  (cytosol)
   Genes: ssd:SPSINT_1563 or sdp:NCTC12225_00238 or spsy:AZE41_09665 or sdp:NCTC12225_00239 or cdj:BFC22_12200 or sdp:NCTC12225_01200 or sdt:SPSE_0196 or ssd:SPSINT_1562

2. L-ascorbate 6-phosphate lactonase, EC 3.1.1.-
   L-Ascorbate 6-phosphate + H2O ⇌ 3-keto-L-gulonate-6-phosphate  (cytosol)
   Genes: ssd:SPSINT_1564 or pchi:PC41400_10985

3. D-Glucuronolactone:NAD+ oxidoreductase, EC 1.2.1.3
   Glucurone + 2 H2O + NAD ⇌ D-Glucarate + NADH + 3 H+  (cytosol)
   Genes: ssd:SPSINT_1785 or ssd:SPSINT_1673 or sdp:NCTC12225_00457